AGORA2 Staphylococcus epidermidis NIH05001: Glutamate metabolism
Organism: Staphylococcus epidermidis NIH05001
10 reactions and 13 genes.

1. 1-pyrroline-5-carboxylate dehydrogenase, EC 1.5.1.12
   1-Pyrroline-5-carboxylate + 2 H2O + NAD+ -> L-glutamate + H+ + NADH  (cytosol)
   Genes: HMPREF9973_RS04900
   MetaNetX MNXR69619

2. ATP:L-glutamate 1-phosphotransferase
   ATP + L-glutamate + H+ <-> ADP + L-Glutamyl 1-phosphate  (cytosol)
   Genes: WP_001829665.1 or HMPREF9973_RS05530

3. Glutamine Synthetase, EC 6.3.1.2
   ATP + L-glutamate + Ammonium -> ADP + L-glutamine + H+ + phosphate  (cytosol)
   Genes: 979221.3.223_18.peg
   Rhea 16172; KEGG R00253; MetaNetX MNXR100024

4. L-Glutamate:NADP+ oxidoreductase (transaminating), EC 1.4.1.13
   2 L-glutamate + NADP+ <-> 2-Oxoglutarate + L-glutamine + H+ + NADPH  (cytosol)
   Genes: HMPREF9973_RS02870 and HMPREF9973_RS02875
   MetaNetX MNXR31609

5. D-alanine transaminase, EC 2.6.1.21
   2-Oxoglutarate + D-alanine <-> D-Glutamate + Pyruvate  (cytosol)
   Genes: HMPREF9973_RS08100 or dat [WP_001830829.1]
   MetaNetX MNXR629

6. D-Glutamate hydro-lyase (cyclizing)
   D-Glutamate <-> 5-Oxo-D-proline + H2O  (cytosol)
   Genes: HMPREF9973_RS12235

7. glutamate racemase, EC 5.1.1.3
   D-Glutamate <-> L-glutamate  (cytosol)
   Genes: 979221.3.1293.peg
   MetaNetX MNXR31606

8. Glutamate Decarboxylase, EC 4.1.1.15
   L-glutamate + H+ -> 4-Aminobutanoate + CO2  (cytosol)
   Genes: HMPREF9973_RS01390
   Rhea 17788; KEGG R00261; MetaNetX MNXR95942

9. glutamate synthase (NADH2), EC 1.4.1.13
   2-Oxoglutarate + L-glutamine + H+ + NADH -> 2 L-glutamate + NAD+  (cytosol)
   Genes: 979221.3.1992_2.peg or 979221.3.1993_1.peg
   MetaNetX MNXR31608

10. 1-pyrroline-5-carboxylate dehydrogenase, EC 1.5.1.12
   L-Glutamate 5-semialdehyde + H2O + NAD+ -> L-glutamate + 2 H+ + NADH  (cytosol)
   Genes: HMPREF9973_RS04900
   MetaNetX MNXR32297